Fatty acid biosynthesis in Corynebacterium pseudotuberculosis 1/06-A
Subsystem of Path2Models BMID000000142737, a genome-scale metabolic model of Corynebacterium pseudotuberculosis 1/06-A. It holds 2 reactions and 4 genes.
The model assigns no subsystems; reactions are grouped by the KEGG pathway of their KEGG reaction, so a group may be only a fragment of its pathway. Arrows are two-way because the pipeline did not curate directions.

reaction | equation | compartment | EC | gene rule | PMID
MNXR2003_i: Palmitate:CoA ligase (AMP-forming) | diphosphate(3-) + AMP + palmitoyl-CoA <=> palmitate + CoA + ATP | intracellular | 6.2.1.12, 6.2.1.3 | Cp106_0249 or Cp106_1495 | -
MNXR358_i: Acetyl-CoA:carbon-dioxide ligase (ADP-forming) | H(+) + malonyl-CoA(5-) + ADP + phosphate <=> acetyl-CoA(4-) + ATP + bicarbonate | intracellular | 6.4.1.2 | Cp106_0591 or Cp106_0467 | -